Lactobacillus paracasei subsp. paracasei Lpp71 (Tjmoutinho/Lactobacillus): Primary bile acid biosynthesis
Organism: Lacticaseibacillus paracasei subsp. paracasei Lpp71
6 reactions and 3 genes.
The model file names no subsystems; reactions are grouped by the subsystem or pathway that their identifiers have in BiGG, VMH, KEGG or MetaCyc, so a group may be only a fragment of its pathway.

- H2O + Taurochenodeoxycholate ⇌ Taurine + Chenodiol in the cytosol. chenodeoxycholoyltaurine amidohydrolase (EC 3.5.1.24, 3.5.1.74), encoded by 1256207_._3_._peg_._1473 or 1256207_._3_._peg_._1553.
- H2O + Taurocholate ⇌ Taurine + Cholate in the cytosol. Taurocholate amidohydrolase (EC 3.5.1.24), encoded by 1256207_._3_._peg_._1473 or 1256207_._3_._peg_._1553.
- H2O + Glycocholate ⇌ Glycine + Cholate in the cytosol. Glycocholate amidohydrolase (EC 3.5.1.24), encoded by 1256207_._3_._peg_._1473 or 1256207_._3_._peg_._1553.
- H2O + Glycochenodeoxycholate ⇌ Glycine + Chenodiol in the cytosol. Glycochenodeoxycholate amidohydrolase (EC 3.5.1.24), encoded by 1256207_._3_._peg_._1473 or 1256207_._3_._peg_._1553.
- Propionyl-CoA + Choloyl-CoA ⇌ CoA + 3alpha,7alpha,12alpha-Trihydroxy-5beta-24-oxocholestanoyl-CoA in the cytosol. 3alpha,7alpha,12alpha-trihydroxy-5beta-cholanoyl-CoA:propanoyl-CoA C-acyltransferase (EC 2.3.1.176), encoded by 1256207_._3_._peg_._1106.
- Propionyl-CoA + Chenodeoxycholoyl-CoA ⇌ CoA + 3alpha,7alpha-Dihydroxy-5beta-24-oxocholestanoyl-CoA in the cytosol. Propanoyl-CoA:acetyl-CoA C-acyltransferase (EC 2.3.1.176), encoded by 1256207_._3_._peg_._1106.

Genes: 1256207_._3_._peg_._1473, 1256207_._3_._peg_._1553, 1256207_._3_._peg_._1106